Phenylalanine, tyrosine and tryptophan biosynthesis - Xanthomonas hortorum
KEGG pathway xhr00400
Organism: Xanthomonas hortorum (Prokaryotes > Bacteria > other Gammaproteobacteria > Xanthomonas)
The steps and any description are KEGG's general ones. This genome's genes are matched to them by orthology.
Class: Metabolism > Amino acid metabolism

Shikimate pathway, phosphoenolpyruvate + erythrose-4P => chorismate (module M00022, complete in this genome)
1) Phosphoenolpyruvate + D-Erythrose 4-phosphate => 2-Dehydro-3-deoxy-D-arabino-heptonate 7-phosphate. Phosphoenolpyruvate + D-Erythrose 4-phosphate + H2O <=> 2-Dehydro-3-deoxy-D-arabino-heptonate 7-phosphate + Orthophosphate (R01826, EC 2.5.1.54). Catalysed by 3-deoxy-7-phosphoheptulonate synthase: XJ27_10430, XJ27_18675.
2) 2-Dehydro-3-deoxy-D-arabino-heptonate 7-phosphate => 3-Dehydroquinate. 2-Dehydro-3-deoxy-D-arabino-heptonate 7-phosphate <=> 3-Dehydroquinate + Orthophosphate (R03083, EC 4.2.3.4). Catalysed by 3-dehydroquinate synthase: XJ27_05800.
3) 3-Dehydroquinate <=> 3-Dehydroshikimate. 3-Dehydroquinate <=> 3-Dehydroshikimate + H2O (R03084, EC 4.2.1.10). Catalysed by 3-dehydroquinate dehydratase I: XJ27_14720; 3-dehydroquinate dehydratase II: XJ27_18585.
4) 3-Dehydroshikimate <=> Shikimate. Shikimate + NADP+ <=> 3-Dehydroshikimate + NADPH + H+ (R02413, EC 1.1.1.25). Catalysed by shikimate dehydrogenase: XJ27_14030.
5) Shikimate => Shikimate 3-phosphate. ATP + Shikimate <=> ADP + Shikimate 3-phosphate (R02412, EC 2.7.1.71). Catalysed by shikimate kinase: aroK (XJ27_05795).
6) Shikimate 3-phosphate <=> 5-O-(1-Carboxyvinyl)-3-phosphoshikimate. Phosphoenolpyruvate + Shikimate 3-phosphate <=> Orthophosphate + 5-O-(1-Carboxyvinyl)-3-phosphoshikimate (R03460, EC 2.5.1.19). Catalysed by 3-phosphoshikimate 1-carboxyvinyltransferase: XJ27_00095.
7) 5-O-(1-Carboxyvinyl)-3-phosphoshikimate => Chorismate. 5-O-(1-Carboxyvinyl)-3-phosphoshikimate <=> Chorismate + Orthophosphate (R01714, EC 4.2.3.5). Catalysed by chorismate synthase: XJ27_07270.

Tryptophan biosynthesis, chorismate => tryptophan (module M00023, complete in this genome)
1) Chorismate => Anthranilate. Chorismate + Ammonia <=> Anthranilate + Pyruvate + H2O (R00985, EC 4.1.3.27). Catalysed by anthranilate synthase component I: XJ27_18125; anthranilate synthase component II: XJ27_18305. Alternatively: Chorismate + L-Glutamine <=> Anthranilate + Pyruvate + L-Glutamate (R00986, EC 4.1.3.27). Catalysed by anthranilate synthase component I: XJ27_18125; anthranilate synthase component II: XJ27_18305.
2) Anthranilate <=> N-(5-Phospho-D-ribosyl)anthranilate. N-(5-Phospho-D-ribosyl)anthranilate + Diphosphate <=> Anthranilate + 5-Phospho-alpha-D-ribose 1-diphosphate (R01073, EC 2.4.2.18). Catalysed by anthranilate phosphoribosyltransferase: XJ27_18315.
3) N-(5-Phospho-D-ribosyl)anthranilate <=> 1-(2-Carboxyphenylamino)-1-deoxy-D-ribulose 5-phosphate (R03509, EC 5.3.1.24). Catalysed by phosphoribosylanthranilate isomerase: XJ27_07240.
4) 1-(2-Carboxyphenylamino)-1-deoxy-D-ribulose 5-phosphate <=> Indoleglycerol phosphate. 1-(2-Carboxyphenylamino)-1-deoxy-D-ribulose 5-phosphate <=> Indoleglycerol phosphate + CO2 + H2O (R03508, EC 4.1.1.48). Catalysed by indole-3-glycerol phosphate synthase: trpC (XJ27_18320).
5) Indoleglycerol phosphate <=> L-Tryptophan. L-Serine + Indoleglycerol phosphate <=> L-Tryptophan + D-Glyceraldehyde 3-phosphate + H2O (R02722, EC 4.2.1.20). Catalysed by tryptophan synthase alpha chain: XJ27_07220; tryptophan synthase beta chain: XJ27_07230.

Phenylalanine biosynthesis, chorismate => phenylpyruvate => phenylalanine (module M00024, complete in this genome)
1) Chorismate <=> Prephenate (R01715, EC 5.4.99.5). Catalysed by chorismate mutase: XJ27_12325; chorismate mutase / prephenate dehydratase: XJ27_00090.
2) Prephenate => Phenylpyruvate. Prephenate <=> Phenylpyruvate + H2O + CO2 (R01373, EC 4.2.1.51, 4.2.1.91). Catalysed by cyclohexadienyl dehydratase: XJ27_19085; chorismate mutase / prephenate dehydratase: XJ27_00090.
3) Phenylpyruvate <=> L-Phenylalanine. L-Phenylalanine + 2-Oxoglutarate <=> Phenylpyruvate + L-Glutamate (R00694, EC 2.6.1.57, 2.6.1.9). Catalysed by histidinol-phosphate aminotransferase: XJ27_01420, XJ27_02665, XJ27_20290; aromatic-amino-acid transaminase: XJ27_16205.

Tyrosine biosynthesis, chorismate => HPP => tyrosine (module M00025, complete in this genome)
1) Chorismate <=> Prephenate. Reaction R01715 (XJ27_12325, XJ27_00090), as in step 1 of module M00024.
2) Prephenate <=> 3-(4-Hydroxyphenyl)pyruvate. Prephenate + NAD+ <=> 3-(4-Hydroxyphenyl)pyruvate + CO2 + NADH + H+ (R01728, EC 1.3.1.12). Catalysed by prephenate dehydrogenase: XJ27_00945.
3) 3-(4-Hydroxyphenyl)pyruvate <=> L-Tyrosine. L-Tyrosine + 2-Oxoglutarate <=> 3-(4-Hydroxyphenyl)pyruvate + L-Glutamate (R00734, EC 2.6.1.57, 2.6.1.9). Catalysed by histidinol-phosphate aminotransferase: XJ27_01420, XJ27_02665, XJ27_20290; aromatic-amino-acid transaminase: XJ27_16205.

Further reactions
- Prephenate => L-Arogenate. Oxaloacetate + L-Arogenate <=> L-Aspartate + Prephenate (R01731, EC 2.6.1.57). Catalysed by aromatic-amino-acid transaminase: XJ27_16205.
- L-Arogenate => L-Phenylalanine. L-Arogenate <=> L-Phenylalanine + H2O + CO2 (R00691, EC 4.2.1.51, 4.2.1.91). Catalysed by cyclohexadienyl dehydratase: XJ27_19085; chorismate mutase / prephenate dehydratase: XJ27_00090.
- Chorismate => 3-Hydroxybenzoate. Chorismate <=> 3-Hydroxybenzoate + Pyruvate (R10597, EC 4.1.3.45). Catalysed by chorismate lyase / 3-hydroxybenzoate synthase: XJ27_14355.
- Indoleglycerol phosphate <=> Indole. Indoleglycerol phosphate <=> Indole + D-Glyceraldehyde 3-phosphate (R02340, EC 4.2.1.20). Catalysed by tryptophan synthase alpha chain: XJ27_07220; tryptophan synthase beta chain: XJ27_07230.
- Indole => L-Tryptophan. L-Serine + Indole <=> L-Tryptophan + H2O (R00674, EC 4.2.1.20). Catalysed by tryptophan synthase alpha chain: XJ27_07220; tryptophan synthase beta chain: XJ27_07230.
- L-Phenylalanine => L-Tyrosine. Tetrahydrobiopterin + L-Phenylalanine + Oxygen <=> Dihydrobiopterin + L-Tyrosine + H2O (R01795, EC 1.14.16.1). Catalysed by phenylalanine-4-hydroxylase: XJ27_16560.

Modules complete in this genome
- Shikimate pathway, phosphoenolpyruvate + erythrose-4P => chorismate (M00022)
- Tryptophan biosynthesis, chorismate => tryptophan (M00023)
- Phenylalanine biosynthesis, chorismate => phenylpyruvate => phenylalanine (M00024)
- Tyrosine biosynthesis, chorismate => HPP => tyrosine (M00025)
